Riboflavin metabolism in an organism or community that the file does not name
Subsystem of model (BioSystemsUM/merlinv4_paper), a genome-scale metabolic model of an organism or community that the file does not name. It holds 9 reactions and 6 genes.
The model file names no subsystems; reactions are grouped by the subsystem or pathway that their identifiers have in BiGG, VMH, KEGG or MetaCyc, so a group may be only a fragment of its pathway.

reaction | equation | compartment | EC | gene rule | PMID
GTPDH: H2OH2O+GTPC10H12N5O14P3=>25Diamino6hydroxy45phosphoribosylaminopyrimidineC9H14N5O8P+H++Diphosphate+Formate | 3 H2O H2O_H2O + GTP C10H12N5O14P3_C10H12N5O14P3 → 2 5 Diamino 6 hydroxy 4 5 phosphoribosylamino pyrimidine C9H14N5O8P_null + 2 H+_H + Diphosphate_P2HO7 + Formate_CHO2 | 9 | - | CRv4_Au5_s14_g5468_t1 | -
DHPAH: H2OH2O+25Diamino6hydroxy45phosphoribosylaminopyrimidineC9H14N5O8P=>5-Amino-6-(5'-phosphoribosylamino)uracil+Ammonium | H2O H2O_H2O + 2 5 Diamino 6 hydroxy 4 5 phosphoribosylamino pyrimidine C9H14N5O8P_null → 5-Amino-6-(5'-phosphoribosylamino)uracil_null + Ammonium_NH4 | 9 | - | CRv4_Au5_s12_g4183_t1 | -
AUNOR: H++5-Amino-6-(5'-phosphoribosylamino)uracil+Nicotinamideadeninedinucleotidephosphate-reduced=>5-Amino-6-(5'-phosphoribitylamino)uracil+Nicotinamideadeninedinucleotidephosphate | H+_H + 5-Amino-6-(5'-phosphoribosylamino)uracil_null + Nicotinamide adenine dinucleotide phosphate - reduced_C21H26N7O17P3 → 5-Amino-6-(5'-phosphoribitylamino)uracil_null + Nicotinamide adenine dinucleotide phosphate_C21H25N7O17P3 | 9 | 1.1.1.193 | CRv4_Au5_s17_g7623_t1 | -
AUS: H2OH2O+5-Amino-6-(5'-phosphoribitylamino)uracil=>Phosphate+4-(1-D-Ribitylamino)-5-aminouracil | H2O H2O_H2O + 5-Amino-6-(5'-phosphoribitylamino)uracil_null → Phosphate_HPO4 + 4-(1-D-Ribitylamino)-5-aminouracil_null | 9 | 3.1.3.104 | - | -
DLDLBT: 4-(1-D-Ribitylamino)-5-aminouracil+3,4-dihydroxy-2-butanone4-phosphate=>6,7-Dimethyl-8-(1-D-ribityl)lumazine+Phosphate+H2OH2O+H+ | 4-(1-D-Ribitylamino)-5-aminouracil_null + 3,4-dihydroxy-2-butanone 4-phosphate_null → 6,7-Dimethyl-8-(1-D-ribityl)lumazine_null + Phosphate_HPO4 + 2 H2O H2O_H2O + H+_H | 9 | 2.5.1.9, 2.5.1.78 | CRv4_Au5_s2_g8580_t1 | -
RIBFS: 6,7-Dimethyl-8-(1-D-ribityl)lumazine+H+=>4-(1-D-Ribitylamino)-5-aminouracil+RiboflavinC17H20N4O6 | 2 6,7-Dimethyl-8-(1-D-ribityl)lumazine_null + H+_H → 4-(1-D-Ribitylamino)-5-aminouracil_null + Riboflavin C17H20N4O6_C17H19N4O6 | 9 | 2.5.1.9 | CRv4_Au5_s6_g13328_t1 | -
DBRC: NicotinateD-ribonucleotide+Ammonium+H2OH2O+O2O2+5,6-Dimethylbenzimidazole<=>RiboflavinC17H20N4O6+H++Formate+Phosphate | Nicotinate D-ribonucleotide_C11H12NO9P + Ammonium_NH4 + H2O H2O_H2O + 3 O2 O2_O2 + 5,6-Dimethylbenzimidazole_C9H10N2 ⇌ Riboflavin C17H20N4O6_C17H19N4O6 + 5 H+_H + 3 Formate_CHO2 + Phosphate_HPO4 | 3 | - | - | -
R5PFL: Alpha-D-Ribose5-phosphate=>H++3,4-dihydroxy-2-butanone4-phosphate+Formate | Alpha-D-Ribose 5-phosphate_C5H9O8P → H+_H + 3,4-dihydroxy-2-butanone 4-phosphate_null + Formate_CHO2 | 9 | - | CRv4_Au5_s14_g5468_t1 | -
ACP1_FMN: FMNC17H19N4O9P+H2OH2O=>RiboflavinC17H20N4O6+Phosphate | FMN C17H19N4O9P_C17H18N4O9P + H2O H2O_H2O → Riboflavin C17H20N4O6_C17H19N4O6 + Phosphate_HPO4 | 3 | 3.1.3.2, 3.1.3.102 | CRv4_Au5_s16_g6782_t1 | -